One subsystem of 1319.3 (emmamglass/PATHGENN), a genome-scale metabolic model of Streptococcus sp. 'group B': 14 reactions and 18 genes.
The model file names no subsystems; reactions are grouped by the subsystem or pathway that their identifiers have in BiGG, VMH, KEGG or MetaCyc, so a group may be only a fragment of its pathway.
Gene identifiers with a prefix, such as ful:C4N20_13790, appear to be sequence matches in KEGG and can belong to other species.

reaction | equation | compartment | EC | gene rule | PMID
L-Arogenate hydro-lyase (decarboxylating) | Pretyrosine + H+ => CO2 + L-Phenylalanine + H2O | cytosol | 4.2.1.51, 4.2.1.91 | ful:C4N20_13790 or fva:FV113G1_16900 or yro:CH64_3411 or pfz:AV641_12280 or mpri:MP3633_1170 or pub:SAR11_1068 | -
Dahpsyn-Rxn.N | Phosphoenolpyruvate + H2O + D-Erythrose4-phosphate => DAHP + Phosphate | cytosol | 2.5.1.54, 4.1.2.15 | sag:SAG1686 | -
3-Dehydroquinate-Synthase-Rxn.D | DAHP => Phosphate + 5-Dehydroquinate | cytosol | 4.2.3.4 | sagt:GBSCOH1_1249 | -
3-DEHYDROQUINATE-DEHYDRATASE-RXN | 5-Dehydroquinate <=> 3-Dehydroshikimate + H2O | cytosol | 4.2.1.10 | sag:SAG1379 | -
Shikimate 5-Dehydrogenase | Shikimate + NADP <=> NADPH + H+ + 3-Dehydroshikimate | cytosol | 1.1.1.25, 1.1.1.282 | sagt:GBSCOH1_1531 | -
L-arogenate:2-oxoglutarate aminotransferase | Oxaloacetate + Pretyrosine <=> L-Aspartate + Prephenate | cytosol | 2.6.1.57, 2.6.1.78 | mdv:C5Q96_00430 | -
Prephenate Dehydratase | Prephenate + H+ => Phenylpyruvate + H2O + CO2 | cytosol | 4.2.1.51, 4.2.1.91 | ful:C4N20_13790 or fva:FV113G1_16900 or yro:CH64_3411 or pfz:AV641_12280 or mpri:MP3633_1170 or pub:SAR11_1068 | -
ATP:shikimate 3-phosphotransferase | ATP + Shikimate <=> ADP + H+ + 3-phosphoshikimate | cytosol | 2.7.1.71 | sag:SAG0631 | -
3-Phosphoshikimate 1-Carboxyvinyltransferase | 3-phosphoshikimate + Phosphoenolpyruvate => Phosphate + 5-O--1-Carboxyvinyl-3-phosphoshikimate | cytosol | 2.5.1.19 | sag:SAG0630 | -
Chorismate Synthase | 5-O--1-Carboxyvinyl-3-phosphoshikimate => Phosphate + Chorismate | cytosol | 4.2.3.5 | sak:SAK_1410 | -
ANS | L-Glutamine + Chorismate => Pyruvate + L-Glutamate + H+ + Anthranilate | cytosol | 4.1.3.27 | san:gbs0509 or dmr:Deima_2197 | -
ANPRT | Anthranilate + PRPP => N-5-phosphoribosyl-anthranilate + PPi + H+ | cytosol | 2.4.2.18 | daa:AKL17_1428 | -
Chorismate Pyruvate-Lyase (Amino-Accepting; Anthranilate-Forming) | NH3 + Chorismate => H2O + Pyruvate + H+ + Anthranilate | cytosol | 4.1.3.27 | san:gbs0509 or dmr:Deima_2197 | -
Chorismate Mutase | Chorismate => Prephenate | cytosol | 5.4.99.5 | sag:SAG0540 | -

Genes: ful:C4N20_13790, fva:FV113G1_16900, yro:CH64_3411, pfz:AV641_12280, mpri:MP3633_1170, pub:SAR11_1068, daa:AKL17_1428, sag:SAG1686, sag:SAG1379, mdv:C5Q96_00430, sak:SAK_1410, san:gbs0509, dmr:Deima_2197, sagt:GBSCOH1_1249, sagt:GBSCOH1_1531, sag:SAG0630, sag:SAG0631, sag:SAG0540

Subsystem: Phenylalanine, tyrosine and tryptophan biosynthesis